Pathway: Degradation of aromatic compounds - Cellvibrio sp. KY-GH-1
KEGG pathway ceg01220
Organism: Cellvibrio sp. KY-GH-1 (Prokaryotes > Bacteria > other Gammaproteobacteria > Cellvibrio)
The steps and any description are KEGG's general ones. This genome's genes are matched to them by orthology.
Class: Pathway map

## Reactions
Acetaldehyde => Acetyl-CoA. Acetaldehyde + CoA + NAD+ <=> Acetyl-CoA + NADH + H+ (R00228, EC 1.2.1.10). Catalysed by acetaldehyde/propanal dehydrogenase: D0C16_06470.
Propanal => Propanoyl-CoA. Propanal + NAD+ + CoA <=> Propanoyl-CoA + NADH + H+ (R09097, EC 1.2.1.87). Catalysed by acetaldehyde/propanal dehydrogenase: D0C16_06470.
trans-Cinnamate => cis-3-(3-Carboxyethenyl)-3,5-cyclohexadiene-1,2-diol. trans-Cinnamate + Oxygen + NADH + H+ <=> cis-3-(3-Carboxyethenyl)-3,5-cyclohexadiene-1,2-diol + NAD+ (R06783, EC 1.14.12.19). Catalysed by 3-phenylpropionate/trans-cinnamate dioxygenase ferredoxin reductase component: D0C16_02395.
Phenol => 4-Hydroxybenzoate. 4-Hydroxybenzoate <=> Phenol + CO2 (R01238, EC 4.1.1.61). Catalysed by flavin prenyltransferase: D0C16_21530.
epsilon-Caprolactone => 6-Hydroxyhexanoic acid. epsilon-Caprolactone + H2O <=> 6-Hydroxyhexanoic acid (R03751, EC 3.1.1.17). Catalysed by gluconolactonase: D0C16_00475, D0C16_02490, D0C16_04725, D0C16_18850.
Phenylpropanoate => cis-3-(Carboxy-ethyl)-3,5-cyclo-hexadiene-1,2-diol. Phenylpropanoate + Oxygen + NADH + H+ <=> cis-3-(Carboxy-ethyl)-3,5-cyclo-hexadiene-1,2-diol + NAD+ (R06782, EC 1.14.12.19). Catalysed by 3-phenylpropionate/trans-cinnamate dioxygenase ferredoxin reductase component: D0C16_02395.
1-Hydroxymethylnaphthalene => 1-Naphthaldehyde. 1-Hydroxymethylnaphthalene + NAD+ <=> 1-Naphthaldehyde + NADH + H+ (R06917, EC 1.1.1.1). Catalysed by S-(hydroxymethyl)glutathione dehydrogenase / alcohol dehydrogenase: D0C16_15335.
(2-Naphthyl)methanol => 2-Naphthaldehyde. (2-Naphthyl)methanol + NAD+ <=> 2-Naphthaldehyde + NADH + H+ (R06927, EC 1.1.1.1). Catalysed by S-(hydroxymethyl)glutathione dehydrogenase / alcohol dehydrogenase: D0C16_15335.
